Microbial metabolism in diverse environments - Pseudomonas pergaminensis (part 2 of 2)
KEGG pathway ppeg01120
Organism: Pseudomonas pergaminensis (Prokaryotes > Bacteria > other Gammaproteobacteria > Pseudomonas)
Projected from a reference pathway through KEGG orthologs, so not all of it need apply to this organism.
Only part of this genome's gene assignments is listed here.

Further reactions
- Succinate semialdehyde <=> Succinate. Succinate semialdehyde + NADP+ + H2O <=> Succinate + NADPH + H+ (R00714, EC 1.2.1.16, 1.2.1.79). Catalysed by succinate-semialdehyde dehydrogenase / glutarate-semialdehyde dehydrogenase: gabD, KUA23_13090, KUA23_13545; succinate-semialdehyde dehydrogenase: KUA23_20435.
- 4-Methylcatechol <=> 3-Methyl-cis,cis-hexadienedioate. 4-Methylcatechol + Oxygen <=> 3-Methyl-cis,cis-hexadienedioate (R05299, EC 1.13.11.1). Catalysed by catechol 1,2-dioxygenase: catA.
- L-Glutamate <=> L-Glutamine. 2 L-Glutamate + NADP+ <=> L-Glutamine + 2-Oxoglutarate + NADPH + H+ (R00114, EC 1.4.1.13). Catalysed by glutamate synthase (NADPH) large chain: gltB; glutamate synthase (NADPH) small chain: KUA23_02130.
- L-Glutamate <=> 2-Oxoglutarate. L-Glutamate + NAD+ + H2O <=> 2-Oxoglutarate + Ammonia + NADH + H+ (R00243, EC 1.4.1.2). Catalysed by glutamate dehydrogenase: KUA23_16655.
- 2-Oxoglutarate <=> Succinyl-CoA. 2-Oxoglutarate + CoA + NAD+ <=> Succinyl-CoA + CO2 + NADH + H+ (R08549, EC 1.2.1.105). Catalysed by dihydrolipoyl dehydrogenase: lpdA; 2-oxoglutarate dehydrogenase E2 component (dihydrolipoamide succinyltransferase): odhB (KUA23_09410).
- 4-Aminobutanoate <=> Succinate semialdehyde. 4-Aminobutanoate + 2-Oxoglutarate <=> Succinate semialdehyde + L-Glutamate (R01648, EC 2.6.1.19). Catalysed by 4-aminobutyrate aminotransferase / (S)-3-amino-2-methylpropionate transaminase / 5-aminovalerate transaminase: KUA23_05815; 5-aminovalerate/4-aminobutyrate aminotransferase: gabT.
- L-Glutamate <=> L-Glutamyl-tRNA(Glu). tRNA(Glu) + L-Glutamate + ATP <=> L-Glutamyl-tRNA(Glu) + Diphosphate + AMP (R05578, EC 6.1.1.17). Catalysed by glutamyl-tRNA synthetase: gltX (KUA23_20410).
- L-Glutamyl-tRNA(Glu) <=> (S)-4-Amino-5-oxopentanoate. L-Glutamyl-tRNA(Glu) + NADPH + H+ <=> (S)-4-Amino-5-oxopentanoate + tRNA(Glu) + NADP+ (R04109, EC 1.2.1.70). Catalysed by glutamyl-tRNA reductase: hemA (KUA23_03900).
- (S)-4-Amino-5-oxopentanoate <=> 5-Aminolevulinate. 5-Aminolevulinate <=> (S)-4-Amino-5-oxopentanoate (R02272, EC 5.4.3.8). Catalysed by glutamate-1-semialdehyde 2,1-aminomutase: hemL (KUA23_26305).
- 5-Aminolevulinate <=> Porphobilinogen. 2 5-Aminolevulinate <=> Porphobilinogen + 2 H2O (R00036, EC 4.2.1.24). Catalysed by porphobilinogen synthase: hemB (KUA23_10700), hemB (KUA23_28935).
- Porphobilinogen <=> Hydroxymethylbilane. 4 Porphobilinogen + H2O <=> Hydroxymethylbilane + 4 Ammonia (R00084, EC 2.5.1.61). Catalysed by hydroxymethylbilane synthase: hemC (KUA23_29035).
- Hydroxymethylbilane <=> Uroporphyrinogen III. Hydroxymethylbilane <=> Uroporphyrinogen III + H2O (R03165, EC 4.2.1.75). Catalysed by uroporphyrinogen-III synthase: KUA23_30330.
- Uroporphyrinogen III <=> Precorrin 2. 2 S-Adenosyl-L-methionine + Uroporphyrinogen III <=> 2 S-Adenosyl-L-homocysteine + Precorrin 2 (R03194, EC 2.1.1.107). Catalysed by uroporphyrin-III C-methyltransferase / precorrin-2 dehydrogenase / sirohydrochlorin ferrochelatase: cysG (KUA23_17910); uroporphyrin-III C-methyltransferase: cobA (KUA23_22475); uroporphyrin-III C-methyltransferase: KUA23_30325.
- Precorrin 2 <=> Sirohydrochlorin. Precorrin 2 + NAD+ <=> Sirohydrochlorin + NADH + H+ (R03947, EC 1.3.1.76). Catalysed by uroporphyrin-III C-methyltransferase / precorrin-2 dehydrogenase / sirohydrochlorin ferrochelatase: cysG.
- Isocitrate <=> Glyoxylate. Isocitrate <=> Succinate + Glyoxylate (R00479, EC 4.1.3.1). Catalysed by isocitrate/methylisocitrate lyase: aceA.
- 3-Phospho-D-glycerate <=> 3-Phosphonooxypyruvate. 3-Phospho-D-glycerate + NAD+ <=> 3-Phosphonooxypyruvate + NADH + H+ (R01513, EC 1.1.1.95). Catalysed by D-3-phosphoglycerate dehydrogenase / 2-oxoglutarate reductase: serA (KUA23_28525).
- D-Ribose 5-phosphate <=> 5-Phospho-alpha-D-ribose 1-diphosphate. ATP + D-Ribose 5-phosphate <=> AMP + 5-Phospho-alpha-D-ribose 1-diphosphate (R01049, EC 2.7.6.1). Catalysed by ribose-phosphate pyrophosphokinase: KUA23_03875.
- L-Serine <=> O-Acetyl-L-serine. L-Serine + Acetyl-CoA <=> O-Acetyl-L-serine + CoA (R00586, EC 2.3.1.30). Catalysed by serine O-acetyltransferase: cysE (KUA23_24870).
- Hydrogen sulfide + O-Acetyl-L-serine <=> Acetate + L-Cysteine. O-Acetyl-L-serine + Hydrogen sulfide <=> L-Cysteine + Acetate (R00897, EC 2.5.1.47). Catalysed by cysteine synthase: KUA23_22540.
- L-Serine <=> 5,10-Methylenetetrahydromethanopterin. L-Serine + 5,6,7,8-Tetrahydromethanopterin <=> 5,10-Methylenetetrahydromethanopterin + Glycine + H2O (R09099, EC 2.1.2.1). Catalysed by glycine hydroxymethyltransferase: glyA.
- 2-Phospho-D-glycerate <=> 3-Phospho-D-glycerate (R01518, EC 5.4.2.12). Catalysed by 2,3-bisphosphoglycerate-independent phosphoglycerate mutase: gpmI (KUA23_01690).
- alpha-D-Glucose 6-phosphate <=> beta-D-Fructose 6-phosphate (R02740, EC 5.3.1.9). Catalysed by glucose-6-phosphate isomerase: pgi.
- Homogentisate <=> 4-Maleylacetoacetate. Homogentisate + Oxygen <=> 4-Maleylacetoacetate (R02519, EC 1.13.11.5). Catalysed by homogentisate 1,2-dioxygenase: hmgA (KUA23_05335).
- 4-Maleylacetoacetate <=> 4-Fumarylacetoacetate (R03181, EC 5.2.1.2). Catalysed by maleylacetoacetate isomerase: maiA (KUA23_05345).
- 3-Fumarylpyruvate <=> Fumarate + Pyruvate. 3-Fumarylpyruvate + H2O <=> Fumarate + Pyruvate (R01085, EC 3.7.1.20). Catalysed by fumarylpyruvate hydrolase: KUA23_12200.
- 4-Hydroxybenzoate <=> Phenol. 4-Hydroxybenzoate <=> Phenol + CO2 (R01238, EC 4.1.1.61). Catalysed by flavin prenyltransferase: ubiX (KUA23_26490).
- 3,4-Dihydroxybenzoate <=> 3-Carboxy-cis,cis-muconate. 3,4-Dihydroxybenzoate + Oxygen <=> 3-Carboxy-cis,cis-muconate (R01631, EC 1.13.11.3). Catalysed by protocatechuate 3,4-dioxygenase, alpha subunit: pcaG (KUA23_06950); protocatechuate 3,4-dioxygenase, beta subunit: pcaH (KUA23_06945).
- 4-Hydroxybenzoate <=> 3,4-Dihydroxybenzoate. 4-Hydroxybenzoate + Oxygen + NADPH + H+ <=> 3,4-Dihydroxybenzoate + NADP+ + H2O (R01298, EC 1.14.13.2). Catalysed by p-hydroxybenzoate 3-monooxygenase: pobA (KUA23_07645).
- 4-Hydroxybenzoate <=> 4-Hydroxybenzoyl-CoA. 4-Hydroxybenzoyl-CoA + H2O <=> 4-Hydroxybenzoate + CoA (R01301, EC 3.1.2.23). Catalysed by 4-hydroxybenzoyl-CoA thioesterase: ybgC (KUA23_24110).
- Formaldehyde <=> Formate. Formaldehyde + NAD+ + H2O <=> Formate + NADH + H+ (R00604, EC 1.2.1.46). Catalysed by glutathione-independent formaldehyde dehydrogenase: fdhA (KUA23_27625).
- S-(Hydroxymethyl)glutathione <=> S-Formylglutathione. S-(Hydroxymethyl)glutathione + NAD+ <=> S-Formylglutathione + NADH + H+ (R06983, EC 1.1.1.284). Catalysed by S-(hydroxymethyl)glutathione dehydrogenase / alcohol dehydrogenase: KUA23_06550.
- S-Formylglutathione <=> Formate. S-Formylglutathione + H2O <=> Formate + Glutathione (R00527, EC 3.1.2.12). Catalysed by S-formylglutathione hydrolase: fghA (KUA23_06555).
- Formaldehyde <=> 5,10-Methylenetetrahydromethanopterin. 5,6,7,8-Tetrahydromethanopterin + Formaldehyde <=> 5,10-Methylenetetrahydromethanopterin + H2O (R08058, EC 4.2.1.147). Catalysed by 5,6,7,8-tetrahydromethanopterin hydro-lyase: fae (KUA23_13080).
- D-Gluconic acid <=> 2-Keto-D-gluconic acid. D-Gluconic acid + NADP+ <=> 2-Keto-D-gluconic acid + NADPH + H+ (R01739, EC 1.1.1.215). Catalysed by glyoxylate/hydroxypyruvate/2-ketogluconate reductase: KUA23_05035.
- D-Gluconic acid <=> 2-Keto-D-gluconic acid. D-Gluconic acid + FAD <=> 2-Keto-D-gluconic acid + FADH2 (R01741, EC 1.1.99.3). Catalysed by gluconate 2-dehydrogenase alpha chain: KUA23_14790; gluconate 2-dehydrogenase gamma chain: KUA23_00255.
- L-Aspartate 4-semialdehyde <=> (2S,4S)-4-Hydroxy-2,3,4,5-tetrahydrodipicolinate. L-Aspartate 4-semialdehyde + Pyruvate <=> (2S,4S)-4-Hydroxy-2,3,4,5-tetrahydrodipicolinate + H2O (R10147, EC 4.3.3.7). Catalysed by 4-hydroxy-tetrahydrodipicolinate synthase: KUA23_07110.
- 3-Hydroxypimeloyl-CoA <=> 3-Oxopimeloyl-CoA. 3-Hydroxypimeloyl-CoA + NAD+ <=> 3-Oxopimeloyl-CoA + NADH + H+ (R05305, EC 1.1.1.35). Catalysed by 3-hydroxyacyl-CoA dehydrogenase / enoyl-CoA hydratase / 3-hydroxybutyryl-CoA epimerase: KUA23_22690; 3-hydroxyacyl-CoA dehydrogenase / enoyl-CoA hydratase / 3-hydroxybutyryl-CoA epimerase / enoyl-CoA isomerase: fadB.
- 3-Oxopimeloyl-CoA <=> Glutaryl-CoA. 3-Oxopimeloyl-CoA + CoA <=> Glutaryl-CoA + Acetyl-CoA (R05586, EC 2.3.1.16). Catalysed by acetyl-CoA acyltransferase: fadA, KUA23_21045.
- Xanthine <=> Urate. Xanthine + NAD+ + H2O <=> Urate + NADH + H+ (R02103, EC 1.17.1.4). Catalysed by xanthine dehydrogenase YagR molybdenum-binding subunit: KUA23_26060; xanthine dehydrogenase YagS FAD-binding subunit: KUA23_26065; xanthine dehydrogenase small subunit: xdhA (KUA23_22375); xanthine dehydrogenase large subunit: xdhB (KUA23_22380); xanthine dehydrogenase YagT iron-sulfur-binding subunit: KUA23_26070.
- 5-Hydroxyisourate <=> 5-Hydroxy-2-oxo-4-ureido-2,5-dihydro-1H-imidazole-5-carboxylate. 5-Hydroxyisourate + H2O <=> 5-Hydroxy-2-oxo-4-ureido-2,5-dihydro-1H-imidazole-5-carboxylate (R06601, EC 3.5.2.17). Catalysed by 5-hydroxyisourate hydrolase: uraH (KUA23_01000), uraH (KUA23_21240).
- (S)-Allantoin <=> Allantoate. (S)-Allantoin + H2O <=> Allantoate (R02425, EC 3.5.2.5). Catalysed by allantoinase: puuE (KUA23_21245).
- Allantoate <=> (S)-Ureidoglycolate + Urea. Allantoate + H2O <=> (S)-Ureidoglycolate + Urea (R02422, EC 3.5.3.4). Catalysed by allantoicase: alc (KUA23_21255).
- Urea <=> HCO3- + Ammonia. Urea + 2 H2O <=> HCO3- + 2 Ammonia (R13420, EC 3.5.1.5). Catalysed by urease subunit alpha: ureC (KUA23_02950), ureC (KUA23_03050); urease subunit beta: KUA23_02955, KUA23_03055; urease subunit gamma: ureA (KUA23_02970), ureA (KUA23_03070).
- Ammonia <=> L-Glutamine. ATP + L-Glutamate + Ammonia <=> ADP + Orthophosphate + L-Glutamine (R00253, EC 6.3.1.2). Catalysed by glutamine synthetase: glnA (KUA23_01735), KUA23_07665, KUA23_10785, KUA23_11980, KUA23_28620, KUA23_28625.
- (S)-Allantoin <=> (R)(-)-Allantoin (R03925, EC 5.1.99.3). Catalysed by allantoin racemase: KUA23_22630.
- Acrylic acid <=> Propenoyl-CoA. Acetyl-CoA + Acrylic acid <=> Acetate + Propenoyl-CoA (R05509, EC 2.8.3.12). Catalysed by glutaconate CoA-transferase, subunit A: KUA23_06930; glutaconate CoA-transferase, subunit B: KUA23_06935.
- Acrylic acid <=> Acrylamide. Acrylic acid + Ammonia <=> Acrylamide + H2O (R05551, EC 3.5.1.4). Catalysed by amidase: KUA23_11535, KUA23_16430, KUA23_23400.
- 3'-Phosphoadenylyl sulfate <=> Adenylyl sulfate. 3'-Phosphoadenylyl sulfate + H2O <=> Adenylyl sulfate + Orthophosphate (R00508, EC 3.1.3.7). Catalysed by 3'(2'), 5'-bisphosphate nucleotidase: cysQ (KUA23_01360).
- Thiosulfate <=> Sulfite. Thiosulfate + Cyanide ion <=> Sulfite + Thiocyanate (R01931, EC 2.8.1.1). Catalysed by thiosulfate/3-mercaptopyruvate sulfurtransferase: KUA23_28300; thiosulfate sulfurtransferase: glpE (KUA23_27290).
- Carbamoyl phosphate <=> Ammonia + CO2. ATP + Ammonia + HCO3- <=> ADP + Carbamoyl phosphate + H2O (R00150, EC 2.7.2.2). Catalysed by carbamate kinase: arcC (KUA23_24010).
- D-Glucose 1-phosphate <=> UDP-glucose. UTP + D-Glucose 1-phosphate <=> Diphosphate + UDP-glucose (R00289, EC 2.7.7.9). Catalysed by UTP--glucose-1-phosphate uridylyltransferase: galU (KUA23_15605).
- O-Phospho-L-serine <=> L-Serine. O-Phospho-L-serine + H2O <=> L-Serine + Orthophosphate (R00582, EC 3.1.3.3). Catalysed by phosphoserine phosphatase: serB (KUA23_02580); phosphoserine / homoserine phosphotransferase: thrH (KUA23_22615).
- (R)-Lactate <=> Pyruvate. (R)-Lactate + NAD+ <=> Pyruvate + NADH + H+ (R00704, EC 1.1.1.28). Catalysed by D-lactate dehydrogenase: KUA23_17820.
- Ethanol <=> Acetaldehyde. Ethanol + NADP+ <=> Acetaldehyde + NADPH + H+ (R00746, EC 1.1.1.2). Catalysed by alcohol dehydrogenase (NADP+): KUA23_22785.
- Ethanol <=> Acetaldehyde. Ethanol + NAD+ <=> Acetaldehyde + NADH + H+ (R00754, EC 1.1.1.1). Catalysed by S-(hydroxymethyl)glutathione dehydrogenase / alcohol dehydrogenase: KUA23_06550; alcohol dehydrogenase: yiaY (KUA23_07130).
- D-Fructose 1-phosphate <=> Glycerone phosphate. D-Fructose 1-phosphate <=> Glycerone phosphate + D-Glyceraldehyde (R02568, EC 4.1.2.13). Catalysed by fructose-bisphosphate aldolase, class II: fba.
- beta-D-Glucose <=> D-Glucono-1,5-lactone. beta-D-Glucose + NAD+ <=> D-Glucono-1,5-lactone + NADH + H+ (R01520, EC 1.1.1.47). Catalysed by glucose 1-dehydrogenase: KUA23_10260.
- beta-D-Glucose <=> D-Glucono-1,5-lactone. beta-D-Glucose + NADP+ <=> D-Glucono-1,5-lactone + NADPH + H+ (R01521, EC 1.1.1.47). Catalysed by glucose 1-dehydrogenase: KUA23_10260.
- beta-D-Glucose <=> beta-D-Glucose 6-phosphate. ATP + beta-D-Glucose <=> ADP + beta-D-Glucose 6-phosphate (R01600, EC 2.7.1.2). Catalysed by glucokinase: KUA23_24355.
- alpha-D-Glucose <=> alpha-D-Glucose 6-phosphate. ATP + alpha-D-Glucose <=> ADP + alpha-D-Glucose 6-phosphate (R01786, EC 2.7.1.2). Catalysed by glucokinase: KUA23_24355.
- D-Glucose 1-phosphate <=> alpha-D-Glucose 6-phosphate (R00959, EC 5.4.2.2). Catalysed by phosphoglucomutase: pgm (KUA23_14830).
- Butanoyl-CoA <=> Crotonoyl-CoA. Butanoyl-CoA + NAD+ <=> Crotonoyl-CoA + NADH + H+ (R01171, EC 1.3.1.44). Catalysed by enoyl-[acyl-carrier protein] reductase / trans-2-enoyl-CoA reductase (NAD+): fabV (KUA23_08390).
- Butanoyl-CoA <=> Crotonoyl-CoA. Butanoyl-CoA + FAD <=> FADH2 + Crotonoyl-CoA (R01175, EC 1.3.8.1). Catalysed by butyryl-CoA dehydrogenase: KUA23_15385.
- 2,4,6/3,5-Pentahydroxycyclohexanone <=> 3D-3,5/4-Trihydroxycyclohexane-1,2-dione. 2,4,6/3,5-Pentahydroxycyclohexanone <=> 3D-3,5/4-Trihydroxycyclohexane-1,2-dione + H2O (R02782, EC 4.2.1.44). Catalysed by inosose dehydratase: iolE (KUA23_12040).
- 3D-3,5/4-Trihydroxycyclohexane-1,2-dione <=> 5-Deoxy-D-glucuronate. 3D-3,5/4-Trihydroxycyclohexane-1,2-dione + H2O <=> 5-Deoxy-D-glucuronate (R08603, EC 3.7.1.22). Catalysed by 3D-(3,5/4)-trihydroxycyclohexane-1,2-dione acylhydrolase (decyclizing): iolD (KUA23_12055).
- 2-Deoxy-5-keto-D-gluconic acid <=> 2-Deoxy-5-keto-D-gluconic acid 6-phosphate. 2-Deoxy-5-keto-D-gluconic acid + ATP <=> 2-Deoxy-5-keto-D-gluconic acid 6-phosphate + ADP (R05661, EC 2.7.1.92). Catalysed by 5-dehydro-2-deoxygluconokinase: iolC (KUA23_12035).
- Pyridoxamine <=> Pyridoxal. Pyridoxamine + H2O + Oxygen <=> Pyridoxal + Ammonia + Hydrogen peroxide (R01710, EC 1.4.3.5). Catalysed by pyridoxamine 5'-phosphate oxidase: pdxH (KUA23_06750), pdxH (KUA23_17205).
- Pyridoxine <=> Pyridoxal. Pyridoxine + Oxygen <=> Pyridoxal + Hydrogen peroxide (R01711, EC 1.4.3.5). Catalysed by pyridoxamine 5'-phosphate oxidase: pdxH.
- L-Homoserine <=> O-Phospho-L-homoserine. ATP + L-Homoserine <=> ADP + O-Phospho-L-homoserine (R01771, EC 2.7.1.39). Catalysed by phosphoserine / homoserine phosphotransferase: thrH; homoserine kinase type II: KUA23_00385.
- O-Phospho-L-homoserine <=> L-Threonine. O-Phospho-L-homoserine + H2O <=> L-Threonine + Orthophosphate (R01466, EC 4.2.3.1). Catalysed by threonine synthase: thrC (KUA23_24550).
- L-Threonine <=> Glycine. L-Threonine <=> Glycine + Acetaldehyde (R00751, EC 4.1.2.48). Catalysed by threonine aldolase: ltaE (KUA23_23230), KUA23_27665.
- L-Homoserine <=> L-Aspartate 4-semialdehyde. L-Homoserine + NAD+ <=> L-Aspartate 4-semialdehyde + NADH + H+ (R01773, EC 1.1.1.3). Catalysed by homoserine dehydrogenase: KUA23_24555.
- L-Homoserine <=> L-Aspartate 4-semialdehyde. L-Homoserine + NADP+ <=> L-Aspartate 4-semialdehyde + NADPH + H+ (R01775, EC 1.1.1.3). Catalysed by homoserine dehydrogenase: KUA23_24555.
- (S)-Lactaldehyde <=> (S)-Lactate. (S)-Lactaldehyde + NAD+ + H2O <=> (S)-Lactate + NADH + H+ (R01446, EC 1.2.1.22). Catalysed by lactaldehyde dehydrogenase / glycolaldehyde dehydrogenase: aldA.
- N-Succinyl-LL-2,6-diaminoheptanedioate <=> LL-2,6-Diaminoheptanedioate. N-Succinyl-LL-2,6-diaminoheptanedioate + H2O <=> Succinate + LL-2,6-Diaminoheptanedioate (R02734, EC 3.5.1.18). Catalysed by succinyl-diaminopimelate desuccinylase: dapE (KUA23_06365).
- LL-2,6-Diaminoheptanedioate <=> meso-2,6-Diaminoheptanedioate (R02735, EC 5.1.1.7). Catalysed by diaminopimelate epimerase: dapF (KUA23_29095).
- meso-2,6-Diaminoheptanedioate <=> L-Lysine. meso-2,6-Diaminoheptanedioate <=> L-Lysine + CO2 (R00451, EC 4.1.1.20). Catalysed by diaminopimelate decarboxylase: lysA (KUA23_29090).
- 2-Carboxy-2,5-dihydro-5-oxofuran-2-acetate <=> 3-Carboxy-cis,cis-muconate (R03307, EC 5.5.1.2). Catalysed by 3-carboxy-cis,cis-muconate cycloisomerase: KUA23_06960, KUA23_11510.
- 2-Carboxy-2,5-dihydro-5-oxofuran-2-acetate <=> 2-Oxo-2,3-dihydrofuran-5-acetate. 2-Carboxy-2,5-dihydro-5-oxofuran-2-acetate <=> 2-Oxo-2,3-dihydrofuran-5-acetate + CO2 (R03470, EC 4.1.1.44). Catalysed by 4-carboxymuconolactone decarboxylase: pcaC (KUA23_06970), KUA23_14610, KUA23_14735.
- D-Allose 6-phosphate <=> D-Allulose 6-phosphate (R09030, EC 5.3.1.6). Catalysed by ribose 5-phosphate isomerase B: rpiB.
- Geranoyl-CoA <=> 3-(4-Methylpent-3-en-1-yl)pent-2-enedioyl-CoA. ATP + Geranoyl-CoA + HCO3- <=> ADP + Orthophosphate + 3-(4-Methylpent-3-en-1-yl)pent-2-enedioyl-CoA (R03494, EC 6.4.1.5). Catalysed by geranyl-CoA carboxylase alpha subunit: KUA23_21420; geranyl-CoA carboxylase beta subunit: atuC (KUA23_21405).
- 7-Methyl-3-oxo-6-octenoyl-CoA <=> 5-Methylhex-4-enoyl-CoA + Acetyl-CoA. 7-Methyl-3-oxo-6-octenoyl-CoA + CoA <=> 5-Methylhex-4-enoyl-CoA + Acetyl-CoA (R08091, EC 2.3.1.16). Catalysed by acetyl-CoA acyltransferase: fadA, KUA23_21045.
- (2E)-5-Methylhexa-2,4-dienoyl-CoA <=> 3-Hydroxy-5-methylhex-4-enoyl-CoA. (2E)-5-Methylhexa-2,4-dienoyl-CoA + H2O <=> 3-Hydroxy-5-methylhex-4-enoyl-CoA (R08093, EC 4.2.1.17). Catalysed by enoyl-CoA hydratase: KUA23_15380, KUA23_20975; 3-hydroxyacyl-CoA dehydrogenase / enoyl-CoA hydratase / 3-hydroxybutyryl-CoA epimerase: KUA23_22690; 3-hydroxyacyl-CoA dehydrogenase / enoyl-CoA hydratase / 3-hydroxybutyryl-CoA epimerase / enoyl-CoA isomerase: fadB.
- 3-Hydroxy-5-methylhex-4-enoyl-CoA <=> 5-Methyl-3-oxo-4-hexenoyl-CoA. 3-Hydroxy-5-methylhex-4-enoyl-CoA + NAD+ <=> 5-Methyl-3-oxo-4-hexenoyl-CoA + NADH + H+ (R08094, EC 1.1.1.35). Catalysed by 3-hydroxyacyl-CoA dehydrogenase / enoyl-CoA hydratase / 3-hydroxybutyryl-CoA epimerase: KUA23_22690; 3-hydroxyacyl-CoA dehydrogenase / enoyl-CoA hydratase / 3-hydroxybutyryl-CoA epimerase / enoyl-CoA isomerase: fadB.
- 5-Methyl-3-oxo-4-hexenoyl-CoA <=> 3-Methylcrotonyl-CoA. 5-Methyl-3-oxo-4-hexenoyl-CoA + CoA <=> 3-Methylcrotonyl-CoA + Acetyl-CoA (R08095, EC 2.3.1.16). Catalysed by acetyl-CoA acyltransferase: fadA, KUA23_21045.
- O-Phospho-L-serine <=> 3-Phosphonooxypyruvate. O-Phospho-L-serine + 2-Oxoglutarate <=> 3-Phosphonooxypyruvate + L-Glutamate (R04173, EC 2.6.1.52). Catalysed by phosphoserine aminotransferase: serC (KUA23_08500).
- 2,3,4,5-Tetrahydrodipicolinate <=> (2S,4S)-4-Hydroxy-2,3,4,5-tetrahydrodipicolinate. 2,3,4,5-Tetrahydrodipicolinate + NAD+ + H2O <=> (2S,4S)-4-Hydroxy-2,3,4,5-tetrahydrodipicolinate + NADH + H+ (R04198, EC 1.17.1.8). Catalysed by 4-hydroxy-tetrahydrodipicolinate reductase: dapB (KUA23_25735).
- 2,3,4,5-Tetrahydrodipicolinate <=> (2S,4S)-4-Hydroxy-2,3,4,5-tetrahydrodipicolinate. 2,3,4,5-Tetrahydrodipicolinate + NADP+ + H2O <=> (2S,4S)-4-Hydroxy-2,3,4,5-tetrahydrodipicolinate + NADPH + H+ (R04199, EC 1.17.1.8). Catalysed by 4-hydroxy-tetrahydrodipicolinate reductase: dapB.
- 2,3,4,5-Tetrahydrodipicolinate <=> N-Succinyl-2-L-amino-6-oxoheptanedioate. Succinyl-CoA + 2,3,4,5-Tetrahydrodipicolinate + H2O <=> CoA + N-Succinyl-2-L-amino-6-oxoheptanedioate (R04365, EC 2.3.1.117). Catalysed by 2,3,4,5-tetrahydropyridine-2,6-dicarboxylate N-succinyltransferase: dapD (KUA23_06390).
- N-Succinyl-LL-2,6-diaminoheptanedioate <=> N-Succinyl-2-L-amino-6-oxoheptanedioate. N-Succinyl-LL-2,6-diaminoheptanedioate + 2-Oxoglutarate <=> N-Succinyl-2-L-amino-6-oxoheptanedioate + L-Glutamate (R04475, EC 2.6.1.17). Catalysed by acetylornithine/N-succinyldiaminopimelate aminotransferase: KUA23_08405, KUA23_27420; N-succinyldiaminopimelate aminotransferase: dapC (KUA23_06415).
- Ethanol <=> Acetaldehyde. Ethanol + 2 Ferricytochrome c <=> 2 Ferrocytochrome c + Acetaldehyde + 2 H+ (R05198, EC 1.1.2.8). Catalysed by alcohol dehydrogenase (cytochrome c): exaA (KUA23_10605).
- 2-Chloroethanol <=> Chloroacetaldehyde. 2-Chloroethanol + 2 Ferricytochrome c <=> Chloroacetaldehyde + 2 Ferrocytochrome c + 2 H+ (R05285, EC 1.1.2.8). Catalysed by alcohol dehydrogenase (cytochrome c): exaA.
- Chloroacetaldehyde <=> Chloroacetic acid. Chloroacetaldehyde + NAD+ + H2O <=> Chloroacetic acid + NADH + H+ (R05286, EC 1.2.1.3). Catalysed by aldehyde dehydrogenase (NAD+): KUA23_14745.
- Chloroacetic acid <=> Glycolate. Chloroacetic acid + H2O <=> Glycolate + Hydrochloric acid (R05287, EC 3.8.1.2). Catalysed by 2-haloacid dehalogenase: KUA23_15050.
- trans-3-Chloro-2-propene-1-ol <=> trans-3-Chloroallyl aldehyde. trans-3-Chloro-2-propene-1-ol + NAD+ <=> trans-3-Chloroallyl aldehyde + NADH + H+ (R05233, EC 1.1.1.1). Catalysed by S-(hydroxymethyl)glutathione dehydrogenase / alcohol dehydrogenase: KUA23_06550; alcohol dehydrogenase: yiaY.
- trans-3-Chloroallyl aldehyde <=> trans-3-Chloroacrylic acid. trans-3-Chloroallyl aldehyde + H2O <=> trans-3-Chloroacrylic acid + 2 H+ (R05237, EC 1.2.1.3). Catalysed by aldehyde dehydrogenase (NAD+): KUA23_14745.
- cis-3-Chloro-2-propene-1-ol <=> cis-3-Chloroallyl aldehyde. cis-3-Chloro-2-propene-1-ol + NAD+ <=> cis-3-Chloroallyl aldehyde + NADH + H+ (R05234, EC 1.1.1.1). Catalysed by S-(hydroxymethyl)glutathione dehydrogenase / alcohol dehydrogenase: KUA23_06550; alcohol dehydrogenase: yiaY.
- cis-3-Chloroallyl aldehyde <=> cis-3-Chloroacrylic acid. cis-3-Chloroallyl aldehyde + H2O <=> cis-3-Chloroacrylic acid + 2 H+ (R05238, EC 1.2.1.3). Catalysed by aldehyde dehydrogenase (NAD+): KUA23_14745.
- Benzoylacetyl-CoA <=> Benzoyl-CoA. Benzoylacetyl-CoA + CoA <=> Benzoyl-CoA + Acetyl-CoA (R05506, EC 2.3.1.16). Catalysed by acetyl-CoA acyltransferase: fadA, KUA23_21045.
- Phenylpropanoate <=> cis-3-(Carboxy-ethyl)-3,5-cyclo-hexadiene-1,2-diol. Phenylpropanoate + Oxygen + NADH + H+ <=> cis-3-(Carboxy-ethyl)-3,5-cyclo-hexadiene-1,2-diol + NAD+ (R06782, EC 1.14.12.19). Catalysed by 3-phenylpropionate/trans-cinnamate dioxygenase ferredoxin component: KUA23_18265.
- 4-Chlorocatechol <=> 3-Chloro-cis,cis-muconate. 4-Chlorocatechol + Oxygen <=> 3-Chloro-cis,cis-muconate (R04258, EC 1.13.11.1). Catalysed by catechol 1,2-dioxygenase: catA.
- 1-Hydroxymethylnaphthalene <=> 1-Naphthaldehyde. 1-Hydroxymethylnaphthalene + NAD+ <=> 1-Naphthaldehyde + NADH + H+ (R06917, EC 1.1.1.1). Catalysed by S-(hydroxymethyl)glutathione dehydrogenase / alcohol dehydrogenase: KUA23_06550; alcohol dehydrogenase: yiaY.
- (2-Naphthyl)methanol <=> 2-Naphthaldehyde. (2-Naphthyl)methanol + NAD+ <=> 2-Naphthaldehyde + NADH + H+ (R06927, EC 1.1.1.1). Catalysed by S-(hydroxymethyl)glutathione dehydrogenase / alcohol dehydrogenase: KUA23_06550; alcohol dehydrogenase: yiaY.
- 2-Phenylacetamide <=> Phenylacetic acid. 2-Phenylacetamide + H2O <=> Phenylacetic acid + Ammonia (R02540, EC 3.5.1.4). Catalysed by amidase: KUA23_11535, KUA23_16430, KUA23_23400.
- Phenylacetonitrile <=> Phenylacetic acid. Phenylacetonitrile + 2 H2O <=> Phenylacetic acid + Ammonia (R07855, EC 3.5.5.1). Catalysed by nitrilase: KUA23_12685.
- Benzonitrile <=> Benzoate. Benzonitrile + 2 H2O <=> Benzoate + Ammonia (R05591, EC 3.5.5.1). Catalysed by nitrilase: KUA23_12685.
- Benzamide <=> Benzoate. Benzamide + H2O <=> Benzoate + Ammonia (R05590, EC 3.5.1.4). Catalysed by amidase: KUA23_11535, KUA23_16430, KUA23_23400.
- Trinitrotoluene <=> 4-Hydroxylamino-2,6-dinitrotoluene. Trinitrotoluene + 2 NADPH + 2 H+ <=> 4-Hydroxylamino-2,6-dinitrotoluene + 2 NADP+ + H2O (R08014, EC 1.-.-.-). Catalysed by N-ethylmaleimide reductase: KUA23_18225.
- Trinitrotoluene <=> 4-Hydroxylamino-2,6-dinitrotoluene. Trinitrotoluene + 2 NADH + 2 H+ <=> 4-Hydroxylamino-2,6-dinitrotoluene + 2 NAD+ + H2O (R08017, EC 1.-.-.-). Catalysed by N-ethylmaleimide reductase: KUA23_18225.
- Trinitrotoluene <=> 2-Hydroxylamino-4,6-dinitrotoluene. Trinitrotoluene + 2 NADH + 2 H+ <=> 2-Hydroxylamino-4,6-dinitrotoluene + 2 NAD+ + H2O (R08042, EC 1.-.-.-). Catalysed by N-ethylmaleimide reductase: KUA23_18225.
- Links (R)-(+)-Citronellal and Citronellate. (R)-(+)-Citronellal + NAD+ + H2O <=> Citronellate + NADH + H+ (R08087, EC 1.2.1.-). Catalysed by citronellol/citronellal dehydrogenase: KUA23_21400.
- Citronellate <=> Citronellyl-CoA. Citronellate + CoA + ATP <=> Citronellyl-CoA + AMP + Diphosphate (R08088, EC 6.2.1.-). Catalysed by citronellyl-CoA synthetase: KUA23_21120.
- Citronellyl-CoA <=> Geranoyl-CoA. Citronellyl-CoA + Acceptor <=> Geranoyl-CoA + Reduced acceptor (R08089, EC 1.3.99.-). Catalysed by citronellyl-CoA dehydrogenase: atuD (KUA23_21410).
- Links (S)-(-)-Citronellal and Citronellate. (S)-(-)-Citronellal + NAD+ + H2O <=> Citronellate + NADH + H+ (R08096, EC 1.2.1.-). Catalysed by citronellol/citronellal dehydrogenase: KUA23_21400.
- 3-Fluorocatechol <=> 2-Fluoro-cis,cis-muconate. 3-Fluorocatechol + Oxygen <=> 2-Fluoro-cis,cis-muconate (R08114, EC 1.13.11.1). Catalysed by catechol 1,2-dioxygenase: catA.
- 4-Fluorocatechol <=> 3-Fluoro-cis,cis-muconate. 4-Fluorocatechol + Oxygen <=> 3-Fluoro-cis,cis-muconate (R08115, EC 1.13.11.1). Catalysed by catechol 1,2-dioxygenase: catA.
- Tetrachlorocatechol <=> Tetrachloro-cis,cis-muconate. Tetrachlorocatechol + Oxygen <=> Tetrachloro-cis,cis-muconate (R09134, EC 1.13.11.1). Catalysed by catechol 1,2-dioxygenase: catA.
- Ethanol <=> Acetaldehyde. Ethanol + Ubiquinone <=> Acetaldehyde + Ubiquinol (R09479, EC 1.1.5.5). Catalysed by alcohol dehydrogenase (quinone), cytochrome c subunit: KUA23_00265, KUA23_18570.
- Links beta-Citronellol and (R)-(+)-Citronellal. beta-Citronellol + NAD+ <=> (R)-(+)-Citronellal + NADH + H+ (R10125, EC 1.1.1.-). Catalysed by citronellol/citronellal dehydrogenase: KUA23_21400.
- Links (-)-Citronellol and (S)-(-)-Citronellal. (-)-Citronellol + NAD+ <=> (S)-(-)-Citronellal + NADH + H+ (R10126, EC 1.1.1.-). Catalysed by citronellol/citronellal dehydrogenase: KUA23_21400.
- Methanesulfonic acid <=> Sulfite. Methanesulfonic acid + Reduced FMN + Oxygen <=> FMN + Sulfite + H2O + Formaldehyde (R10206, EC 1.14.14.34, 1.14.14.5). Catalysed by FMN reductase: msuE (KUA23_10015), ssuE (KUA23_28660).
- 3,24-Dioxocholest-4-en-26-oyl-CoA <=> 3-Oxochol-4-en-24-oyl-CoA. 3,24-Dioxocholest-4-en-26-oyl-CoA + CoA <=> 3-Oxochol-4-en-24-oyl-CoA + Propanoyl-CoA (R13467, EC 2.3.1.16). Catalysed by acetyl-CoA acyltransferase: fadA, KUA23_21045.
- 3,22-Dioxochol-4-en-24-oyl-CoA <=> 3-Oxopregnene-20-carboxyl-CoA. 3,22-Dioxochol-4-en-24-oyl-CoA + CoA <=> 3-Oxopregnene-20-carboxyl-CoA + Acetyl-CoA (R13471, EC 2.3.1.16). Catalysed by acetyl-CoA acyltransferase: fadA, KUA23_21045.
- 3-[(3aS,4S,5R,7aS)-5-Hydroxy-7a-methyl-1-oxooctahydro-1H-inden-4-yl]-3-oxopropanoyl-CoA <=> (3aS,4S,5R,7aS)-5-Hydroxy-7a-methyl-1-oxooctahydro-1H-indene-4-carboxyl-CoA + Acetyl-CoA. 3-[(3aS,4S,5R,7aS)-5-Hydroxy-7a-methyl-1-oxooctahydro-1H-inden-4-yl]-3-oxopropanoyl-CoA + CoA <=> (3aS,4S,5R,7aS)-5-Hydroxy-7a-methyl-1-oxooctahydro-1H-indene-4-carboxyl-CoA + Acetyl-CoA (R13479, EC 2.3.1.16). Catalysed by acetyl-CoA acyltransferase: fadA, KUA23_21045.
- 9-Carboxy-6-methyl-3,7-dioxononanoyl-CoA <=> 7-Carboxy-4-methyl-5-oxoheptanoyl-CoA. 9-Carboxy-6-methyl-3,7-dioxononanoyl-CoA + CoA <=> 7-Carboxy-4-methyl-5-oxoheptanoyl-CoA + Acetyl-CoA (R13483, EC 2.3.1.16). Catalysed by acetyl-CoA acyltransferase: fadA, KUA23_21045.
- Guanidine <=> Carboxyguanidine. ATP + Guanidine + HCO3- <=> ADP + Orthophosphate + Carboxyguanidine (R13626, EC 6.3.4.26). Catalysed by urea/guanidine carboxylase: KUA23_23500.

Other genes on the map
- KUA23_17875: CaiB/BaiF CoA-transferase family protein [K01796; EC 5.1.99.4]
- fdx (KUA23_24835): ferredoxin, 2Fe-2S [K04755]
- sfnG (KUA23_12800): dimethylsulfone monooxygenase [K17228; EC 1.14.14.35]

Modules complete in this genome
- Pentose phosphate pathway, oxidative phase, glucose-6P => ribulose-5P (M00006)
- Pentose phosphate pathway, non-oxidative phase, fructose-6P => ribose-5P (M00007)
- Entner-Doudoroff pathway, glucose-6P => glyceraldehyde-3P + pyruvate (M00008)
- Assimilatory sulfate reduction, sulfate => H2S (M00176)
- Nicotinate degradation, nicotinate => fumarate (M00622)
- Anthranilate degradation, anthranilate => catechol (M00637)
- Catechol ortho-cleavage, catechol => 3-oxoadipate (M00568)
- Lysine degradation, bacteria, L-lysine => glutarate => succinate/acetyl-CoA (M00957)
- Methylcitrate cycle (M00982)
